A KEGG organism pathway
Organism: Burkholderia thailandensis MSMB59 (Prokaryotes > Bacteria > Betaproteobacteria > Burkholderia)
Genes are placed on KEGG's reference pathway by orthology. The organism may not use every step.
Only part of this genome's gene assignments is listed here.

Reaction sequence 1:
Step 1: Acetyl-CoA + Oxaloacetate <=> Citrate. Citrate + CoA <=> Acetyl-CoA + H2O + Oxaloacetate (R00351, EC 2.3.3.1, 2.3.3.5). Catalysed by citrate synthase: BTHA_3169, gltA (BTHA_4428); 2-methylcitrate synthase: BTHA_5282.
Step 2: Citrate <=> cis-Aconitate. Citrate <=> cis-Aconitate + H2O (R01325, EC 4.2.1.3). Catalysed by aconitate hydratase A / 2-methylisocitrate dehydratase: acnA (BTHA_4439).
Step 3: cis-Aconitate <=> Isocitrate. Isocitrate <=> cis-Aconitate + H2O (R01900, EC 4.2.1.3). Catalysed by aconitate hydratase A / 2-methylisocitrate dehydratase: acnA.
Step 4: Isocitrate => Glyoxylate. Isocitrate <=> Succinate + Glyoxylate (R00479, EC 4.1.3.1). Catalysed by isocitrate/methylisocitrate lyase: aceA (BTHA_1837).
Step 5: Acetyl-CoA + Glyoxylate <=> (S)-Malate. (S)-Malate + CoA <=> Acetyl-CoA + H2O + Glyoxylate (R00472, EC 2.3.3.9). Catalysed by malate synthase: aceB (BTHA_1833), glcB (BTHA_5413).
Step 6: (S)-Malate <=> Oxaloacetate. (S)-Malate + NAD+ <=> Oxaloacetate + NADH + H+ (R00342, EC 1.1.1.37). Catalysed by malate dehydrogenase: mdh (BTHA_3580), mdh (BTHA_4435).

Further reactions:
Acetyl-CoA => Acetoacetyl-CoA. 2 Acetyl-CoA <=> CoA + Acetoacetyl-CoA (R00238, EC 2.3.1.9). Catalysed by acetyl-CoA C-acetyltransferase: BTHA_1977, BTHA_2086, BTHA_89.
Acetoacetyl-CoA => (R)-3-Hydroxybutanoyl-CoA. (R)-3-Hydroxybutanoyl-CoA + NADP+ <=> Acetoacetyl-CoA + NADPH + H+ (R01977, EC 1.1.1.36). Catalysed by acetoacetyl-CoA reductase: phbB-1 (BTHA_2087), phbB-1 (BTHA_4631).
Glycolate + Oxygen <=> Glyoxylate + Hydrogen peroxide (R00475, EC 1.1.3.15). Catalysed by glycolate dehydrogenase FAD-linked subunit: BTHA_1074; glycolate dehydrogenase FAD-binding subunit: BTHA_1073; glycolate dehydrogenase iron-sulfur subunit: BTHA_1072.
Hydrogen peroxide => Oxygen. 2 Hydrogen peroxide <=> Oxygen + 2 H2O (R00009, EC 1.11.1.6). Catalysed by catalase: BTHA_485.
Glycine => L-Serine. 5,10-Methylenetetrahydrofolate + Glycine + H2O <=> Tetrahydrofolate + L-Serine (R00945, EC 2.1.2.1). Catalysed by glycine hydroxymethyltransferase: BTHA_1163, glyA2 (BTHA_5591).
Hydroxypyruvate => D-Glycerate. D-Glycerate + NAD+ <=> Hydroxypyruvate + NADH + H+ (R01388, EC 1.1.1.81). Catalysed by glyoxylate/hydroxypyruvate/2-ketogluconate reductase: BTHA_1485, ghrB (BTHA_2128); glyoxylate/hydroxypyruvate reductase: BTHA_118.
Hydroxypyruvate => D-Glycerate. D-Glycerate + NADP+ <=> Hydroxypyruvate + NADPH + H+ (R01392, EC 1.1.1.79, 1.1.1.81). Catalysed by glyoxylate/hydroxypyruvate/2-ketogluconate reductase: BTHA_1485, ghrB; glyoxylate/hydroxypyruvate reductase: BTHA_118.
Glycine => Ammonia. Glycine + Tetrahydrofolate + NAD+ <=> 5,10-Methylenetetrahydrofolate + Ammonia + CO2 + NADH + H+ (R01221, EC 1.4.1.27). Catalysed by glycine cleavage system P protein (glycine dehydrogenase): gcvP (BTHA_343); dihydrolipoyl dehydrogenase: lpdA (BTHA_1670), lpdA (BTHA_2428), lpdA (BTHA_5169); glycine cleavage system T protein (aminomethyltransferase): gcvT (BTHA_345); glycine cleavage system H protein: gcvH (BTHA_344).
Glyoxylate => 2-Hydroxy-3-oxopropanoate. 2 Glyoxylate <=> 2-Hydroxy-3-oxopropanoate + CO2 (R00013, EC 4.1.1.47). Catalysed by tartronate-semialdehyde synthase: gcl (BTHA_2003).
Oxalate => Formate. Oxalate <=> Formate + CO2 (R00522, EC 4.1.1.2). Catalysed by oxalate decarboxylase: oxdD (BTHA_3761).
Formate <=> CO2. Formate + NAD+ <=> H+ + CO2 + NADH (R00519, EC 1.17.1.9). Catalysed by formate dehydrogenase major subunit: BTHA_1409, BTHA_4387, BTHA_4388; formate dehydrogenase iron-sulfur subunit: BTHA_1410, fdxH (BTHA_4386); formate dehydrogenase subunit delta: BTHA_1408; formate dehydrogenase subunit gamma: BTHA_1411, BTHA_4385.
Glycolate <=> Glyoxylate. Glycolate + NADP+ <=> Glyoxylate + NADPH + H+ (R00465, EC 1.1.1.79). Catalysed by glyoxylate/hydroxypyruvate/2-ketogluconate reductase: BTHA_1485, ghrB; glyoxylate/hydroxypyruvate reductase: BTHA_118.
Glycolate => Glyoxylate. Glycolate + Acceptor <=> Glyoxylate + Reduced acceptor (R00476, EC 1.1.99.14). Catalysed by glycolate dehydrogenase FAD-linked subunit: BTHA_1074; glycolate dehydrogenase FAD-binding subunit: BTHA_1073; glycolate dehydrogenase iron-sulfur subunit: BTHA_1072.
L-Glutamate => L-Glutamine. ATP + L-Glutamate + Ammonia <=> ADP + Orthophosphate + L-Glutamine (R00253, EC 6.3.1.2). Catalysed by glutamine synthetase: glnA (BTHA_1648), BTHA_5513.
Hydroxypyruvate <=> 2-Hydroxy-3-oxopropanoate (R01394, EC 5.3.1.22). Catalysed by hydroxypyruvate isomerase: hyi (BTHA_2002).
D-Glycerate <=> 2-Hydroxy-3-oxopropanoate. D-Glycerate + NAD+ <=> 2-Hydroxy-3-oxopropanoate + NADH + H+ (R01745, EC 1.1.1.60). Catalysed by 2-hydroxy-3-oxopropionate reductase: BTHA_2001.
D-Glycerate <=> 2-Hydroxy-3-oxopropanoate. D-Glycerate + NADP+ <=> 2-Hydroxy-3-oxopropanoate + NADPH + H+ (R01747, EC 1.1.1.60). Catalysed by 2-hydroxy-3-oxopropionate reductase: BTHA_2001.
D-Glycerate => 2-Phospho-D-glycerate. D-Glycerate + ATP <=> 2-Phospho-D-glycerate + ADP (R08572, EC 2.7.1.165). Catalysed by glycerate 2-kinase: BTHA_1951, BTHA_4883.
Acetate => Acetyl-CoA. ATP + Acetate + CoA <=> AMP + Diphosphate + Acetyl-CoA (R00235, EC 6.2.1.1). Catalysed by acetyl-CoA synthetase: BTHA_2588, BTHA_4171, acs (BTHA_5461), BTHA_5655.
4-Hydroxy-2-oxoglutarate <=> Pyruvate + Glyoxylate (R00470, EC 4.1.3.42). Catalysed by 2-dehydro-3-deoxyphosphogluconate aldolase / (4S)-4-hydroxy-2-oxoglutarate aldolase: eda (BTHA_1002).
N-Formylderivatives => Formate. N-Formyl-L-glutamate + H2O <=> Formate + L-Glutamate (R00525, EC 3.5.1.68). Catalysed by N-formylglutamate deformylase: hutG (BTHA_1622).
N-Formylderivatives => Formate. 10-Formyltetrahydrofolate + H2O <=> Formate + Tetrahydrofolate (R00944, EC 3.5.1.10). Catalysed by formyltetrahydrofolate deformylase: purU (BTHA_3487), purU (BTHA_5602).
N-Formylderivatives => Formate. L-Formylkynurenine + H2O <=> Formate + L-Kynurenine (R01959, EC 3.5.1.9). Catalysed by arylformamidase: kynB (BTHA_3210).
meso-Tartaric acid <=> 2-Hydroxy-3-oxosuccinate. meso-Tartaric acid + NAD+ <=> 2-Hydroxy-3-oxosuccinate + NADH + H+ (R02545, EC 1.1.1.93). Catalysed by tartrate dehydrogenase/decarboxylase / D-malate dehydrogenase: BTHA_5081.
(R,R)-Tartaric acid <=> 2-Hydroxy-3-oxosuccinate. (R,R)-Tartaric acid + NAD+ <=> 2-Hydroxy-3-oxosuccinate + NADH + H+ (R06180, EC 1.1.1.93). Catalysed by tartrate dehydrogenase/decarboxylase / D-malate dehydrogenase: BTHA_5081.

The pathway described above: Glyoxylate and dicarboxylate metabolism - Burkholderia thailandensis MSMB59
KEGG pathway btv00630
Class: Metabolism > Carbohydrate metabolism

Modules complete in this genome:
Glyoxylate cycle (M00012)
Glycine cleavage system (M00621)
